Cholesterol metabolism in Staphylococcus epidermidis RP62A
Subsystem of AGORA2 Staphylococcus epidermidis RP62A, a genome-scale metabolic model of Staphylococcus epidermidis RP62A, version 2.01. It holds 4 reactions and 4 genes.

reaction | equation | compartment | EC | gene rule | PMID
DMATT: Dimethylallyltranstransferase | Dimethylallyl diphosphate + Isopentenyl diphosphate -> Geranyl diphosphate + Diphosphate | cytosol | 2.5.1.1 | unknown genes and SERP_RS05385 and unknown gene | -
GRTT: Geranyltranstransferase | Geranyl diphosphate + Isopentenyl diphosphate -> Farnesyl diphosphate + Diphosphate | cytosol | 2.5.1.10 | (SERP_RS05385 and unknown genes or SERP_RS05385 | -
FRTT: Farnesyltranstransferase | Farnesyl diphosphate + Isopentenyl diphosphate -> 2-trans,6-trans,10-trans-geranylgeranyl diphosphate(3-) + Diphosphate | cytosol | 2.5.1.29 | SERP_RS05180 or SERP_RS05190 | -
FT: Farnesyltranstransferase (Trans, Trans, Cis-Geranylgeranyl Diphosphate-Generating) | Farnesyl diphosphate + Isopentenyl diphosphate -> Diphosphate + trans,trans,cis-Geranylgeranyl diphosphate | cytosol | 2.5.1.- | SERP_RS04165 | -

Genes: SERP_RS05385, SERP_RS05180, SERP_RS05190, SERP_RS04165